# Metabolic pathways - Dysgonomonas sp. HDW5A (part 4 of 6)
KEGG pathway dys01100
Organism: Dysgonomonas sp. HDW5A (Prokaryotes > Bacteria > Bacteroidota > Dysgonomonas)
Derived from the reference map by orthology, which does not show that the pathway is active here.

## Fatty acid biosynthesis, initiation (module M00082, partly present)
  Alternative to steps 3-4: Acetyl-CoA + Malonyl-[acyl-carrier protein] <=> Acetoacetyl-[acp]. Acetyl-CoA + Malonyl-[acyl-carrier protein] <=> Acetoacetyl-[acp] + CoA + CO2 (R10707, EC 2.3.1.180). Catalysed by 3-oxoacyl-[acyl-carrier-protein] synthase III: G7050_00990, G7050_11015.

## Glycogen biosynthesis, glucose-1P => glycogen/starch (module M00854, partly present)
1. D-Glucose 1-phosphate <=> UDP-glucose. Reaction R00289. No gene is listed for this step.
2. UDP-glucose <=> Amylose. UDP-glucose + Amylose <=> UDP + Amylose (R00292, EC 2.4.1.11). Catalysed by glycogen synthase: G7050_14975; glycogen phosphorylase/synthase: glgP (G7050_14985).
3. From the substrate of step 1: D-Glucose 1-phosphate <=> ADP-glucose. Reaction R00948. No gene is listed for this step.
4. ADP-glucose <=> Amylose. ADP-glucose + Amylose <=> ADP + Amylose (R02421, EC 2.4.1.21). Catalysed by starch synthase: G7050_17460.
5. Amylose <=> Starch (R02110, EC 2.4.1.18). Catalysed by 1,4-alpha-glucan branching enzyme: G7050_14990.

## Guanine ribonucleotide degradation, GMP => Urate (module M00959, partly present)
1. GMP <=> Guanosine. GMP + H2O <=> Guanosine + Orthophosphate (R01227, EC 3.1.3.5). Catalysed by 5'-nucleotidase: G7050_08605; 5'/3'-nucleotidase: surE.
2. Guanosine <=> Guanine. Guanosine + Orthophosphate <=> Guanine + alpha-D-Ribose 1-phosphate (R02147, EC 2.4.2.1). Catalysed by purine-nucleoside phosphorylase: G7050_05560; purine-nucleoside/S-methyl-5'-thioadenosine phosphorylase / adenosine deaminase: pgeF.
3. Guanine <=> Xanthine. Guanine + H2O <=> Xanthine + Ammonia (R01676, EC 3.5.4.3). Catalysed by guanine deaminase: G7050_03425.
4. Xanthine <=> Urate. Reaction R02103 or R02107. No gene is listed for this step.

## Thiamine biosynthesis, archaea, AIR (+ NAD+) => TMP/TPP (module M00896, partly present)
1. Glycine + NAD+ <=> ADP-5-ethyl-4-methylthiazole-2-carboxylate. Reaction R12026. No gene is listed for this step.
2. ADP-5-ethyl-4-methylthiazole-2-carboxylate <=> 2-(2-Carboxy-4-methylthiazol-5-yl)ethyl phosphate. Reaction R10711. No gene is listed for this step.
3. New starting compound: Aminoimidazole ribotide <=> 4-Amino-2-methyl-5-(phosphooxymethyl)pyrimidine. Reaction R03472. No gene is listed for this step.
4. 4-Amino-2-methyl-5-(phosphooxymethyl)pyrimidine <=> 4-Amino-5-hydroxymethyl-2-methylpyrimidine diphosphate. Reaction R04509 (thiD), as in step 3 of module M00899.
5. 4-Amino-5-hydroxymethyl-2-methylpyrimidine diphosphate + 2-(2-Carboxy-4-methylthiazol-5-yl)ethyl phosphate <=> Thiamin monophosphate. 4-Amino-5-hydroxymethyl-2-methylpyrimidine diphosphate + 2-(2-Carboxy-4-methylthiazol-5-yl)ethyl phosphate <=> Thiamin monophosphate + Diphosphate + CO2 (R10712, EC 2.5.1.3). Catalysed by thiamine-phosphate pyrophosphorylase: thiE.
6. Thiamin monophosphate <=> Thiamin diphosphate. ATP + Thiamin monophosphate <=> ADP + Thiamin diphosphate (R00617, EC 2.7.4.16). Catalysed by thiamine-monophosphate kinase: thiL (G7050_05555).

## Methionine degradation (module M00035, partly present)
1. L-Methionine <=> S-Adenosyl-L-methionine. Orthophosphate + Diphosphate + S-Adenosyl-L-methionine <=> ATP + L-Methionine + H2O (R00177, EC 2.5.1.6). Catalysed by S-adenosylmethionine synthetase: G7050_13385.
2. S-Adenosyl-L-methionine <=> S-Adenosyl-L-homocysteine. Reaction R04858. No gene is listed for this step.
3. S-Adenosyl-L-homocysteine <=> L-Homocysteine. S-Adenosyl-L-homocysteine + H2O <=> Adenosine + L-Homocysteine (R00192, EC 3.13.2.1). Catalysed by adenosylhomocysteinase: G7050_09055.
4. L-Serine + L-Homocysteine <=> L-Cystathionine. Reaction R01290. No gene is listed for this step.

## Propanoyl-CoA metabolism, propanoyl-CoA => succinyl-CoA (module M00741, partly present)
1. Propanoyl-CoA <=> (S)-Methylmalonyl-CoA. Reaction R01859. No gene is listed for this step.
2. (S)-Methylmalonyl-CoA <=> (R)-Methylmalonyl-CoA. (R)-Methylmalonyl-CoA <=> (S)-Methylmalonyl-CoA (R02765, EC 5.1.99.1). Catalysed by methylmalonyl-CoA/ethylmalonyl-CoA epimerase: mce (G7050_13160).
3. (R)-Methylmalonyl-CoA <=> Succinyl-CoA (R00833, EC 5.4.99.2). Catalysed by methylmalonyl-CoA mutase: scpA (G7050_16120), mutA (G7050_16125).

## Glycogen degradation, glycogen => glucose-6P (module M00855, partly present)
1. Starch <=> D-Glucose 1-phosphate. Starch + Orthophosphate <=> Amylose + D-Glucose 1-phosphate (R02111, EC 2.4.1.1). Catalysed by glycogen phosphorylase/synthase: glgP.
2. D-Glucose 1-phosphate <=> D-Glucose 6-phosphate (R08639, EC 5.4.2.2). Catalysed by phosphoglucomutase: G7050_15250.

## UDP-Xyl/L-Ara biosynthesis, UDP-Glc => UDP-Xyl => UDP-L-Ala (module M00997, partly present)
1. UDP-glucose <=> UDP-glucuronate. UDP-glucose + H2O + 2 NAD+ <=> UDP-glucuronate + 2 NADH + 2 H+ (R00286, EC 1.1.1.22). Catalysed by UDPglucose 6-dehydrogenase: G7050_07035, G7050_10735.
2. UDP-glucuronate <=> UDP-D-xylose. UDP-glucuronate <=> UDP-D-xylose + CO2 (R01384, EC 4.1.1.35). Catalysed by UDP-glucuronate decarboxylase: G7050_10740.
3. UDP-D-xylose <=> UDP-L-arabinose. Reaction R01473. No gene is listed for this step.

## Further reactions
  3-Oxopropanoate <=> 3-Hydroxypropanoate. 3-Hydroxypropanoate + NADP+ <=> 3-Oxopropanoate + NADPH + H+ (R09289, EC 1.1.1.-). Catalysed by 3-hydroxy acid dehydrogenase / malonic semialdehyde reductase: G7050_13515.
  2-Hydroxymuconate <=> gamma-Oxalocrotonate (R03966, EC 5.3.2.6). Catalysed by 4-oxalocrotonate tautomerase: G7050_04700.
  4-Hydroxy-2-oxopentanoate <=> Pyruvate + Acetaldehyde. Acetaldehyde + Pyruvate <=> 4-Hydroxy-2-oxopentanoate (R00750, EC 4.1.3.39). Catalysed by 4-hydroxy 2-oxovalerate aldolase: G7050_03585.
  2-Hydroxy-5-methyl-cis,cis-muconate <=> 2-Oxo-5-methyl-cis-muconate (R05389, EC 5.3.2.6). Catalysed by 4-oxalocrotonate tautomerase: G7050_04700.
  Pyruvate <=> Oxaloacetate. ATP + Pyruvate + HCO3- <=> ADP + Orthophosphate + Oxaloacetate (R00344, EC 6.4.1.1). Catalysed by pyruvate carboxylase subunit B: G7050_01830.
  (2S)-Ethylmalonyl-CoA <=> (2R)-Ethylmalonyl-CoA (R09979, EC 5.1.99.1). Catalysed by methylmalonyl-CoA/ethylmalonyl-CoA epimerase: mce.
  2-Oxoglutarate <=> L-Glutamate. L-Glutamate + NADP+ + H2O <=> 2-Oxoglutarate + Ammonia + NADPH + H+ (R00248, EC 1.4.1.13, 1.4.1.4). Catalysed by glutamate dehydrogenase (NADP+): G7050_03365, gdhA (G7050_13795); glutamate synthase (NADPH) large chain: gltB (G7050_15595); glutamate synthase (NADPH) small chain: G7050_01720, gltA (G7050_12160), G7050_15590.
  5'-Methylthioadenosine <=> 5-Methylthio-D-ribose. 5'-Methylthioadenosine + H2O <=> Adenine + 5-Methylthio-D-ribose (R01401, EC 3.2.2.9). Catalysed by adenosylhomocysteine nucleosidase: G7050_09900.
  5'-Methylthioadenosine <=> S-Methyl-5-thio-D-ribose 1-phosphate. 5'-Methylthioadenosine + Orthophosphate <=> Adenine + S-Methyl-5-thio-D-ribose 1-phosphate (R01402, EC 2.4.2.28). Catalysed by purine-nucleoside/S-methyl-5'-thioadenosine phosphorylase / adenosine deaminase: pgeF.
  Sirohydrochlorin <=> Cobalt-sirohydrochlorin. Sirohydrochlorin + Cobalt ion <=> Cobalt-sirohydrochlorin + 2 H+ (R05807, EC 4.99.1.3). Catalysed by sirohydrochlorin cobaltochelatase: G7050_11300.
  Cobalt-sirohydrochlorin <=> Cobalt-factor III. Cobalt-sirohydrochlorin + S-Adenosyl-L-methionine <=> Cobalt-factor III + S-Adenosyl-L-homocysteine (R05808, EC 2.1.1.151). Catalysed by precorrin-2/cobalt-factor-2 C20-methyltransferase: G7050_11365.
  Cobalt-factor III <=> Cobalt-precorrin 4. S-Adenosyl-L-methionine + Cobalt-factor III + Reduced acceptor <=> S-Adenosyl-L-homocysteine + Cobalt-precorrin 4 + Acceptor (R11580, EC 2.1.1.272). Catalysed by cobalt-factor III methyltransferase: cobJ (G7050_11320).
  Cobalt-precorrin 5B <=> Cobalt-precorrin 6. Cobalt-precorrin 5B + S-Adenosyl-L-methionine <=> Cobalt-precorrin 6 + S-Adenosyl-L-homocysteine (R07773, EC 2.1.1.195). Catalysed by cobalt-precorrin-5B (C1)-methyltransferase: G7050_11345.
  Cobalt-dihydro-precorrin 6 <=> Cobalt-precorrin 7. Cobalt-dihydro-precorrin 6 + S-Adenosyl-L-methionine <=> Cobalt-precorrin 7 + S-Adenosyl-L-homocysteine + CO2 (R07774, EC 2.1.1.196). Catalysed by precorrin-6B C5,15-methyltransferase / cobalt-precorrin-6B C5,C15-methyltransferase: cbiE (G7050_11325).
  Cobalt-precorrin 7 <=> Cobalt-precorrin 8. Cobalt-precorrin 7 + S-Adenosyl-L-methionine <=> Cobalt-precorrin 8 + S-Adenosyl-L-homocysteine (R07775, EC 2.1.1.289). Catalysed by precorrin-6B C5,15-methyltransferase / cobalt-precorrin-6B C5,C15-methyltransferase: cbiE.
  Cobyrinate <=> Cob(II)yrinate a,c diamide. Cobyrinate + 2 L-Glutamine + 2 ATP + 2 H2O <=> Cob(II)yrinate a,c diamide + 2 L-Glutamate + 2 ADP + 2 Orthophosphate (R05815, EC 6.3.5.11). Catalysed by cobyrinic acid a,c-diamide synthase: G7050_11290.
  CTP + D-Ribitol 5-phosphate <=> CDP-ribitol. CTP + D-Ribitol 5-phosphate <=> Diphosphate + CDP-ribitol (R02921, EC 2.7.7.40). Catalysed by D-ribitol-5-phosphate cytidylyltransferase: G7050_07250.
  5-Oxopentanoate <=> Glutarate. 5-Oxopentanoate + NAD+ + H2O <=> Glutarate + NADH + H+ (R02401, EC 1.2.1.20). Catalysed by succinate-semialdehyde dehydrogenase / glutarate-semialdehyde dehydrogenase: G7050_14620.
  Precorrin 2 <=> Precorrin 3A. S-Adenosyl-L-methionine + Precorrin 2 <=> S-Adenosyl-L-homocysteine + Precorrin 3A + H+ (R03948, EC 2.1.1.130). Catalysed by precorrin-2/cobalt-factor-2 C20-methyltransferase: G7050_11365.
  Precorrin 6Y <=> Precorrin 8X. 2 S-Adenosyl-L-methionine + Precorrin 6Y <=> 2 S-Adenosyl-L-homocysteine + Precorrin 8X + CO2 (R05149, EC 2.1.1.132). Catalysed by precorrin-6B C5,15-methyltransferase / cobalt-precorrin-6B C5,C15-methyltransferase: cbiE.
  Hydrogenobyrinate <=> Hydrogenobyrinate a,c diamide. Hydrogenobyrinate + 2 L-Glutamine + 2 ATP + 2 H2O <=> Hydrogenobyrinate a,c diamide + 2 Orthophosphate + 2 L-Glutamate + 2 ADP (R05224, EC 6.3.5.9). Catalysed by cobyrinic acid a,c-diamide synthase: G7050_11290.
  D-Glycerate <=> 2-Phospho-D-glycerate. D-Glycerate + ATP <=> 2-Phospho-D-glycerate + ADP (R08572, EC 2.7.1.165). Catalysed by glycerate 2-kinase: G7050_15660.
  Hydroxymethylbilane <=> Uroporphyrinogen III. Hydroxymethylbilane <=> Uroporphyrinogen III + H2O (R03165, EC 4.2.1.75). Catalysed by uroporphyrinogen-III synthase: G7050_13395.
  Coproporphyrinogen III <=> Protoporphyrinogen IX. Coproporphyrinogen III + 2 S-Adenosyl-L-methionine <=> Protoporphyrinogen IX + 2 CO2 + 2 L-Methionine + 2 5'-Deoxyadenosine (R06895, EC 1.3.98.3). Catalysed by oxygen-independent coproporphyrinogen III oxidase: hemN (G7050_12190).
  Protoporphyrinogen IX <=> Protoporphyrin. Protoporphyrinogen IX + 3 Oxygen <=> Protoporphyrin + 3 Hydrogen peroxide (R03222, EC 1.3.3.4). Catalysed by protoporphyrinogen/coproporphyrinogen III oxidase: hemG (G7050_06380).
  Protoporphyrin <=> Heme. Protoporphyrin + Fe2+ <=> Heme + 2 H+ (R00310, EC 4.98.1.1). Catalysed by protoporphyrin/coproporphyrin ferrochelatase: hemH (G7050_01980), hemH (G7050_05320).
  2-Phosphoglycolate <=> Glycolate. 2-Phosphoglycolate + H2O <=> Glycolate + Orthophosphate (R01334, EC 3.1.3.18). Catalysed by phosphoglycolate phosphatase: G7050_13605.
  Uridine <=> alpha-D-Ribose 1-phosphate. Uridine + Orthophosphate <=> Uracil + alpha-D-Ribose 1-phosphate (R01876, EC 2.4.2.3). Catalysed by uridine phosphorylase: G7050_04835.
  2-Methoxy-6-all-trans-polyprenyl-1,4-benzoquinol <=> 5-Methoxy-2-methyl-3-(all-trans-polyprenyl)benzene-1,4-diol. S-Adenosyl-L-methionine + 2-Methoxy-6-all-trans-polyprenyl-1,4-benzoquinol <=> S-Adenosyl-L-homocysteine + 5-Methoxy-2-methyl-3-(all-trans-polyprenyl)benzene-1,4-diol (R09737, EC 2.1.1.201). Catalysed by demethylmenaquinone methyltransferase / 2-methoxy-6-polyprenyl-1,4-benzoquinol methylase: ubiE.
  D-Xylulose <=> D-Xylulose 5-phosphate. ATP + D-Xylulose <=> ADP + D-Xylulose 5-phosphate (R01639, EC 2.7.1.17). Catalysed by xylulokinase: G7050_09070.
  N-Succinyl-2-L-amino-6-oxoheptanedioate <=> N-Succinyl-LL-2,6-diaminoheptanedioate. N-Succinyl-LL-2,6-diaminoheptanedioate + 2-Oxoglutarate <=> N-Succinyl-2-L-amino-6-oxoheptanedioate + L-Glutamate (R04475, EC 2.6.1.17). Catalysed by acetylornithine/N-succinyldiaminopimelate aminotransferase: G7050_15695.
  (3S)-3-Hydroxyadipyl-CoA <=> 3-Oxoadipyl-CoA. (3S)-3-Hydroxyadipyl-CoA + NAD+ <=> 3-Oxoadipyl-CoA + NADH + H+ (R06941, EC 1.1.1.157). Catalysed by 3-hydroxybutyryl-CoA dehydrogenase: G7050_06590.
  3,4-Dihydroxy-L-phenylalanine <=> 4,5-seco-Dopa. 3,4-Dihydroxy-L-phenylalanine + Oxygen <=> 4,5-seco-Dopa (R08836, EC 1.13.11.-). Catalysed by 4,5-DOPA dioxygenase extradiol: ygiD (G7050_03150).
  Coproporphyrinogen III <=> Coproporphyrin III. Coproporphyrinogen III + 3 Oxygen <=> Coproporphyrin III + 3 Hydrogen peroxide (R04178, EC 1.3.3.15). Catalysed by protoporphyrinogen/coproporphyrinogen III oxidase: hemG.
  Coproporphyrin III <=> Fe-coproporphyrin III. Fe-coproporphyrin III + 2 H+ <=> Coproporphyrin III + Fe2+ (R11329, EC 4.99.1.9). Catalysed by protoporphyrin/coproporphyrin ferrochelatase: hemH.
  L-Leucine <=> 4-Methyl-2-oxopentanoate. L-Leucine + 2-Oxoglutarate <=> 4-Methyl-2-oxopentanoate + L-Glutamate (R01090, EC 2.6.1.42). Catalysed by branched-chain amino acid aminotransferase: G7050_07980.
  4-Methyl-2-oxopentanoate + Thiamin diphosphate <=> 3-Methyl-1-hydroxybutyl-ThPP + CO2 (R07601, EC 1.2.4.4). Catalysed by 2-oxoisovalerate dehydrogenase E1 component: G7050_00540.
  3-Methyl-1-hydroxybutyl-ThPP + Enzyme N6-(lipoyl)lysine <=> [Dihydrolipoyllysine-residue (2-methylpropanoyl)transferase] S-(3-methylbutanoyl)dihydrolipoyllysine + Thiamin diphosphate (R07602, EC 1.2.4.4). Catalysed by 2-oxoisovalerate dehydrogenase E1 component: G7050_00540.
  D-Fructose 6-phosphate <=> D-Mannose 6-phosphate. D-Mannose 6-phosphate <=> D-Fructose 6-phosphate (R00772, EC 5.3.1.8). Catalysed by mannose-6-phosphate isomerase: G7050_01975.
  Oxaloacetate <=> L-Aspartate. L-Aspartate + 2-Oxoglutarate <=> Oxaloacetate + L-Glutamate (R00355, EC 2.6.1.1). Catalysed by aspartate aminotransferase: G7050_14645, G7050_16325.
  Coenzyme M 7-mercaptoheptanoylthreonine-phosphate heterodisulfide <=> Coenzyme B + Coenzyme M. Coenzyme B + Coenzyme M + 2 Oxidized ferredoxin <=> Coenzyme M 7-mercaptoheptanoylthreonine-phosphate heterodisulfide + 2 Reduced ferredoxin + 2 H+ (R11931, EC 1.8.7.3). Catalysed by heterodisulfide reductase subunit A2: G7050_05255; heterodisulfide reductase subunit B2: G7050_05250; heterodisulfide reductase subunit C2: G7050_05245.
  Coenzyme M 7-mercaptoheptanoylthreonine-phosphate heterodisulfide <=> Coenzyme B + Coenzyme M. Coenzyme B + Coenzyme M + 2 Coenzyme F420 + 2 Reduced ferredoxin + 2 H+ <=> Coenzyme M 7-mercaptoheptanoylthreonine-phosphate heterodisulfide + 2 Reduced coenzyme F420 + 2 Oxidized ferredoxin (R11928, EC 1.8.98.4). Catalysed by heterodisulfide reductase subunit A2: G7050_05255; heterodisulfide reductase subunit B2: G7050_05250; heterodisulfide reductase subunit C2: G7050_05245.
  Coenzyme M 7-mercaptoheptanoylthreonine-phosphate heterodisulfide <=> Coenzyme B + Coenzyme M. Coenzyme B + Coenzyme M + 2 Reduced ferredoxin + 2 H+ <=> Coenzyme M 7-mercaptoheptanoylthreonine-phosphate heterodisulfide + 2 Oxidized ferredoxin + 2 Hydrogen (R11943, EC 1.8.98.5). Catalysed by heterodisulfide reductase subunit A2: G7050_05255; heterodisulfide reductase subunit B2: G7050_05250; heterodisulfide reductase subunit C2: G7050_05245; F420-non-reducing hydrogenase iron-sulfur subunit: G7050_05265.
  Coenzyme M 7-mercaptoheptanoylthreonine-phosphate heterodisulfide <=> Coenzyme B + Coenzyme M. Coenzyme B + Coenzyme M + 2 Reduced ferredoxin + 2 CO2 + 2 H+ <=> Coenzyme M 7-mercaptoheptanoylthreonine-phosphate heterodisulfide + 2 Oxidized ferredoxin + 2 Formate (R11944, EC 1.8.98.6). Catalysed by heterodisulfide reductase subunit A2: G7050_05255; heterodisulfide reductase subunit B2: G7050_05250; heterodisulfide reductase subunit C2: G7050_05245; F420-non-reducing hydrogenase iron-sulfur subunit: G7050_05265.
  Anthraniloyl-CoA <=> 2-Methylquinolin-4-ol. Anthraniloyl-CoA + 2 Malonyl-CoA <=> 2-Methylquinolin-4-ol + 3 CO2 + 3 CoA (R12049, EC 2.3.1.-). Catalysed by acyl carrier protein: G7050_08735.
  Indoleglycerol phosphate <=> Indole. Indoleglycerol phosphate <=> Indole + D-Glyceraldehyde 3-phosphate (R02340, EC 4.2.1.20). Catalysed by tryptophan synthase alpha chain: G7050_15315; tryptophan synthase beta chain: trpB; tryptophan synthase beta chain: G7050_15285.
  L-2-Amino-6-oxoheptanedioate <=> meso-2,6-Diaminoheptanedioate. meso-2,6-Diaminoheptanedioate + NADP+ + H2O <=> L-2-Amino-6-oxoheptanedioate + Ammonia + NADPH + H+ (R02755, EC 1.4.1.16). Catalysed by diaminopimelate dehydrogenase: G7050_13290.
  Acetate <=> Acetyl-CoA. ATP + Acetate + CoA <=> AMP + Diphosphate + Acetyl-CoA (R00235, EC 6.2.1.1). Catalysed by acetyl-CoA synthetase: G7050_16390.
  5,10-Methylenetetrahydrofolate <=> 5-Methyltetrahydrofolate. 5-Methyltetrahydrofolate + NAD+ <=> 5,10-Methylenetetrahydrofolate + NADH + H+ (R07168, EC 1.5.1.54). Catalysed by methylenetetrahydrofolate reductase (NADH): G7050_02020.
  Thiamin monophosphate <=> Thiamine. Thiamin monophosphate + H2O <=> Thiamine + Orthophosphate (R02135, EC 3.1.3.1, 3.1.3.100). Catalysed by alkaline phosphatase: G7050_03985, G7050_14385; ribosome biogenesis GTPase / thiamine phosphate phosphatase: rsgA (G7050_04140), rsgA (G7050_08345).
  Thiamine <=> Thiamin diphosphate. ATP + Thiamine <=> AMP + Thiamin diphosphate (R00619, EC 2.7.6.2). Catalysed by thiamine pyrophosphokinase: G7050_15845.
  Pimeloyl-[acyl-carrier protein] <=> 8-Amino-7-oxononanoate. Pimeloyl-[acyl-carrier protein] + L-Alanine <=> 8-Amino-7-oxononanoate + Acyl-carrier protein + CO2 (R10124, EC 2.3.1.47). Catalysed by 8-amino-7-oxononanoate synthase: G7050_02040.
  Pimeloyl-CoA <=> 8-Amino-7-oxononanoate. Pimeloyl-CoA + L-Alanine <=> 8-Amino-7-oxononanoate + CoA + CO2 (R03210, EC 2.3.1.47). Catalysed by 8-amino-7-oxononanoate synthase: G7050_02040.
  5-Hydroxyisourate <=> 5-Hydroxy-2-oxo-4-ureido-2,5-dihydro-1H-imidazole-5-carboxylate. 5-Hydroxyisourate + H2O <=> 5-Hydroxy-2-oxo-4-ureido-2,5-dihydro-1H-imidazole-5-carboxylate (R06601, EC 3.5.2.17). Catalysed by 5-hydroxyisourate hydrolase: uraH (G7050_13510).
  L-Threonine <=> 2-Oxobutanoate. L-Threonine <=> 2-Oxobutanoate + Ammonia (R00996, EC 4.3.1.19). Catalysed by threonine dehydratase: ilvA (G7050_01945).
  (Gal)1 (GlcNAc)2 (S)1 <=> (Gal)1 (GlcNAc)1 (S)1. G13074 + H2O <=> G01391 + N-Acetyl-D-glucosamine (R07809, EC 3.2.1.52). Catalysed by hexosaminidase: G7050_01495, G7050_07390, G7050_11585, G7050_16550, G7050_16865, G7050_16930.
  (Gal)1 (GlcNAc)2 (S)2 <=> (Gal)1 (GlcNAc)1 (S)1. G13073 + H2O <=> G01391 + N-Acetyl-D-glucosamine 6-sulfate (R07810, EC 3.2.1.52). Catalysed by hexosaminidase: G7050_01495, G7050_07390, G7050_11585, G7050_16550, G7050_16865, G7050_16930.
  S-Adenosyl-L-homocysteine <=> S-Ribosyl-L-homocysteine. S-Adenosyl-L-homocysteine + H2O <=> S-Ribosyl-L-homocysteine + Adenine (R00194, EC 3.2.2.9). Catalysed by adenosylhomocysteine nucleosidase: G7050_09900.
  7,8-Dihydroneopterin 3'-triphosphate <=> 6-Pyruvoyltetrahydropterin. 7,8-Dihydroneopterin 3'-triphosphate <=> 6-Pyruvoyltetrahydropterin + Triphosphate (R04286, EC 4.2.3.12). Catalysed by 6-pyruvoyltetrahydropterin/6-carboxytetrahydropterin synthase: queD.
  Ammonia <=> L-Glutamine. ATP + L-Glutamate + Ammonia <=> ADP + Orthophosphate + L-Glutamine (R00253, EC 6.3.1.2). Catalysed by glutamine synthetase: G7050_15615.
  (2R)-O-Phospho-3-sulfolactate <=> (2R)-3-Sulfolactate. (2R)-O-Phospho-3-sulfolactate + H2O <=> (2R)-3-Sulfolactate + Orthophosphate (R05789, EC 3.1.3.71). Catalysed by 2-phosphosulfolactate phosphatase: G7050_16730.
  (2R)-3-Sulfolactate <=> 3-Sulfopyruvate. (2R)-3-Sulfolactate + NAD+ <=> 3-Sulfopyruvate + NADH + H+ (R07136, EC 1.1.1.37). Catalysed by malate dehydrogenase: G7050_14350, mdh.
  N-Acetylornithine <=> L-Ornithine. N-Acetylornithine + H2O <=> Acetate + L-Ornithine (R00669, EC 3.5.1.16). Catalysed by acetylornithine deacetylase: G7050_05455.
  O-Phospho-L-homoserine <=> L-Threonine. O-Phospho-L-homoserine + H2O <=> L-Threonine + Orthophosphate (R01466, EC 4.2.3.1). Catalysed by threonine synthase: thrC (G7050_05820).
  L-Ribulose 5-phosphate <=> D-Xylulose 5-phosphate (R05850, EC 5.1.3.4). Catalysed by L-ribulose-5-phosphate 4-epimerase: araD (G7050_06110).
  L-Serine <=> Pyruvate. L-Serine <=> Pyruvate + Ammonia (R00220, EC 4.3.1.17, 4.3.1.19). Catalysed by L-serine dehydratase: G7050_17590; threonine dehydratase: ilvA.
  L-Arginine <=> Agmatine. L-Arginine <=> Agmatine + CO2 (R00566, EC 4.1.1.19). Catalysed by arginine decarboxylase: speA (G7050_01045).
  (S)-Malate <=> Pyruvate + CO2. (S)-Malate + NADP+ <=> Pyruvate + CO2 + NADPH + H+ (R00216, EC 1.1.1.40). Catalysed by malate dehydrogenase (oxaloacetate-decarboxylating)(NADP+): G7050_00745.
  1-Acyl-sn-glycerol 3-phosphate <=> Phosphatidate. Phosphatidate + CoA <=> 1-Acyl-sn-glycerol 3-phosphate + Acyl-CoA (R02241, EC 2.3.1.51). Catalysed by 1-acyl-sn-glycerol-3-phosphate acyltransferase: G7050_00530, G7050_04480, G7050_15255.
  (S)-1-Pyrroline-5-carboxylate <=> L-Proline. L-Proline + NAD+ <=> (S)-1-Pyrroline-5-carboxylate + NADH + H+ (R01248, EC 1.5.1.2). Catalysed by pyrroline-5-carboxylate reductase: proC.
  alpha-D-Glucose 6-phosphate <=> D-Glucose 1-phosphate. D-Glucose 1-phosphate <=> alpha-D-Glucose 6-phosphate (R00959, EC 5.4.2.2). Catalysed by phosphoglucomutase: G7050_15250.
  Pectin <=> Pectate. Pectin + n H2O <=> n Methanol + Pectate (R02362, EC 3.1.1.11). Catalysed by pectinesterase: G7050_02265.
  L-Arogenate <=> L-Phenylalanine. L-Arogenate <=> L-Phenylalanine + H2O + CO2 (R00691, EC 4.2.1.51). Catalysed by prephenate dehydratase: G7050_09145.
  Nitrite <=> Ammonia. Ammonia + 2 H2O + 6 Ferricytochrome c <=> Nitrite + 6 Ferrocytochrome c + 6 H+ (R05712, EC 1.7.2.2). Catalysed by cytochrome c nitrite reductase small subunit: G7050_12450.
  UDP-N-acetyl-alpha-D-glucosamine <=> UDP-N-acetyl-D-mannosamine (R00420, EC 5.1.3.14). Catalysed by UDP-N-acetylglucosamine 2-epimerase (non-hydrolysing): wecB (G7050_07050).
  Hexadecanoic acid <=> Palmitoyl-CoA. ATP + Hexadecanoic acid + CoA <=> AMP + Palmitoyl-CoA + Diphosphate (R01280, EC 6.2.1.3). Catalysed by long-chain-fatty-acid---CoA ligase: G7050_03190, G7050_03965, G7050_16700.
  Ubiquinone + NADH + H+ => Ubiquinol + NAD+. Ubiquinone + NADH + H+ + 4 H+ <=> Ubiquinol + NAD+ + 4 H+ (R11945, EC 7.1.1.2). Catalysed by NADH-quinone oxidoreductase subunit A: G7050_07985, G7050_17550; NADH-quinone oxidoreductase subunit B: G7050_07990, G7050_17545; NADH-quinone oxidoreductase subunit C: G7050_17540; NADH-quinone oxidoreductase subunit D: G7050_17535; NADH-quinone oxidoreductase subunit E: G7050_17530; NADH-quinone oxidoreductase subunit F: nuoF (G7050_17525); NADH-quinone oxidoreductase subunit G: G7050_17520; NADH-quinone oxidoreductase subunit H: nuoH (G7050_08000), nuoH (G7050_17515); NADH-quinone oxidoreductase subunit I: G7050_08005, G7050_17510; NADH-quinone oxidoreductase subunit J: G7050_08010, G7050_17505; NADH-quinone oxidoreductase subunit K: nuoK (G7050_08015), nuoK (G7050_17500); NADH-quinone oxidoreductase subunit L: nuoL (G7050_08020), nuoL (G7050_17495); NADH-quinone oxidoreductase subunit M: G7050_08025, G7050_17490; NADH-quinone oxidoreductase subunit N: G7050_08035, G7050_17485; NADH-quinone oxidoreductase subunit C/D: G7050_07995.
  D-Ribose 5-phosphate <=> 5-Phospho-alpha-D-ribose 1-diphosphate. ATP + D-Ribose 5-phosphate <=> AMP + 5-Phospho-alpha-D-ribose 1-diphosphate (R01049, EC 2.7.6.1). Catalysed by ribose-phosphate pyrophosphokinase: G7050_09595.
  2-Oxoadipate <=> Glutaryl-CoA. 2-Oxoadipate + CoA + NAD+ <=> Glutaryl-CoA + CO2 + NADH + H+ (R01933, EC 1.2.1.-). Catalysed by dihydrolipoyl dehydrogenase: lpdA; 2-oxoglutarate dehydrogenase E2 component (dihydrolipoamide succinyltransferase): G7050_00545.
  Malonyl-[acyl-carrier protein] + Hexadecanoyl-[acp] <=> 3-Oxostearoyl-[acp]. Hexadecanoyl-[acp] + Malonyl-[acyl-carrier protein] <=> 3-Oxostearoyl-[acp] + Acyl-carrier protein + CO2 (R07762, EC 2.3.1.179). Catalysed by 3-oxoacyl-[acyl-carrier-protein] synthase II: fabF.
  3-Oxostearoyl-[acp] <=> (3R)-3-Hydroxyoctadecanoyl-[acyl-carrier protein]. 3-Oxostearoyl-[acp] + NADPH + H+ <=> (3R)-3-Hydroxyoctadecanoyl-[acyl-carrier protein] + NADP+ (R07763, EC 1.1.1.100). Catalysed by 3-oxoacyl-[acyl-carrier protein] reductase: fabG.
  (2E)-Octadecenoyl-[acp] <=> Octadecanoyl-[acyl-carrier protein]. (2E)-Octadecenoyl-[acp] + NADH + H+ <=> Octadecanoyl-[acyl-carrier protein] + NAD+ (R07765, EC 1.3.1.9). Catalysed by enoyl-[acyl-carrier protein] reductase I: G7050_04965; enoyl-[acyl-carrier protein] reductase II: G7050_07620.
  Octanoic acid <=> [Lipoyl-carrier protein E2]-N6-octanoyl-L-lysine. ATP + Octanoic acid + Lipoyl-carrier protein E2 <=> [Lipoyl-carrier protein E2]-N6-octanoyl-L-lysine + AMP + Diphosphate (R12429, EC 6.3.1.20). Catalysed by lipoate---protein ligase: G7050_00550, G7050_00580.
  CoA <=> Acyl-carrier protein. CoA + Apo-[acyl-carrier protein] <=> Adenosine 3',5'-bisphosphate + Acyl-carrier protein (R01625, EC 2.7.8.-). Catalysed by 4'-phosphopantetheinyl transferase: G7050_02115.
  Acyl-carrier protein <=> Pantetheine 4'-phosphate. Acyl-carrier protein + H2O <=> Pantetheine 4'-phosphate + Apo-[acyl-carrier protein] (R01623, EC 3.1.4.14). Catalysed by acyl carrier protein phosphodiesterase: G7050_11860.
  Hexadecanoyl-[acp] <=> Hexadecenoyl-[acyl-carrier protein]. Hexadecanoyl-[acp] + 2 Reduced ferredoxin + Oxygen + 2 H+ <=> Hexadecenoyl-[acyl-carrier protein] + 2 Oxidized ferredoxin + 2 H2O (R08161, EC 1.14.19.2). Catalysed by acyl-[acyl-carrier protein] desaturase: G7050_00525.
  Acetoacetyl-CoA <=> (S)-3-Hydroxybutanoyl-CoA. (S)-3-Hydroxybutanoyl-CoA + NADP+ <=> Acetoacetyl-CoA + NADPH + H+ (R01976, EC 1.1.1.157). Catalysed by 3-hydroxybutyryl-CoA dehydrogenase: G7050_06590.
  Propanoyl-CoA <=> Propanoyl phosphate. Propanoyl-CoA + Orthophosphate <=> Propanoyl phosphate + CoA (R00921, EC 2.3.1.8). Catalysed by phosphate acetyltransferase: pta.
  Propanoyl-CoA <=> Succinyl-CoA. Propanoyl-CoA + Succinate <=> Succinyl-CoA + Propanoate (R11773, EC 2.8.3.27). Catalysed by propionyl-CoA:succinyl-CoA transferase: G7050_17405.
  L-Glutamate <=> L-Glutamine. L-Glutamine + H2O <=> L-Glutamate + Ammonia (R00256, EC 3.5.1.2, 6.3.5.5). Catalysed by glutaminase: glsA (G7050_10410); carbamoyl-phosphate synthase large subunit: carB, G7050_07760; carbamoyl-phosphate synthase small subunit: carA.
  2-Oxoglutaramate <=> 2-Oxoglutarate. 2-Oxoglutaramate + H2O <=> 2-Oxoglutarate + Ammonia (R00269, EC 3.5.1.3). Catalysed by omega-amidase: G7050_09785.
  L-Glutamate <=> D-Glutamate (R00260, EC 5.1.1.3). Catalysed by glutamate racemase: murI (G7050_09220).
  2-Oxoglutarate <=> L-Glutamate. 2 L-Glutamate + NADP+ <=> L-Glutamine + 2-Oxoglutarate + NADPH + H+ (R00114, EC 1.4.1.13). Catalysed by glutamate synthase (NADPH) large chain: gltB; glutamate synthase (NADPH) small chain: G7050_01720, gltA, G7050_15590.
  L-Glutamate <=> (S)-1-Pyrroline-5-carboxylate. (S)-1-Pyrroline-5-carboxylate + NAD+ + 2 H2O <=> L-Glutamate + NADH + H+ (R00707, EC 1.2.1.88). Catalysed by RHH-type transcriptional regulator, proline utilization regulon repressor / proline dehydrogenase / delta 1-pyrroline-5-carboxylate dehydrogenase: G7050_14705.
  (4R)-4-Hydroxy-2-oxoglutarate <=> L-erythro-4-Hydroxyglutamate. L-erythro-4-Hydroxyglutamate + 2-Oxoglutarate <=> (4R)-4-Hydroxy-2-oxoglutarate + L-Glutamate (R05052, EC 2.6.1.1). Catalysed by aspartate aminotransferase: G7050_14645, G7050_16325.
  L-erythro-4-Hydroxyglutamate <=> L-1-Pyrroline-3-hydroxy-5-carboxylate. L-1-Pyrroline-3-hydroxy-5-carboxylate + NAD+ + 2 H2O <=> L-erythro-4-Hydroxyglutamate + NADH + H+ (R04444, EC 1.2.1.88). Catalysed by RHH-type transcriptional regulator, proline utilization regulon repressor / proline dehydrogenase / delta 1-pyrroline-5-carboxylate dehydrogenase: G7050_14705.
  L-erythro-4-Hydroxyglutamate <=> L-1-Pyrroline-3-hydroxy-5-carboxylate. L-1-Pyrroline-3-hydroxy-5-carboxylate + NADP+ + 2 H2O <=> L-erythro-4-Hydroxyglutamate + NADPH + H+ (R04445, EC 1.2.1.88). Catalysed by RHH-type transcriptional regulator, proline utilization regulon repressor / proline dehydrogenase / delta 1-pyrroline-5-carboxylate dehydrogenase: G7050_14705.
  L-erythro-4-Hydroxyglutamate <=> L-4-Hydroxyglutamate semialdehyde. L-erythro-4-Hydroxyglutamate + NADH + H+ <=> L-4-Hydroxyglutamate semialdehyde + NAD+ + H2O (R05051, EC 1.2.1.88). Catalysed by RHH-type transcriptional regulator, proline utilization regulon repressor / proline dehydrogenase / delta 1-pyrroline-5-carboxylate dehydrogenase: G7050_14705.
  Glycolaldehyde <=> Glycolate. Glycolaldehyde + NAD+ + H2O <=> Glycolate + NADH + H+ (R01333, EC 1.2.1.21). Catalysed by lactaldehyde dehydrogenase / glycolaldehyde dehydrogenase: aldA (G7050_00805).
  Pyridoxine <=> Pyridoxine phosphate. ATP + Pyridoxine <=> ADP + Pyridoxine phosphate (R01909, EC 2.7.1.35). Catalysed by pyridoxine kinase: pdxY (G7050_09910).
  Glycine <=> L-2-Amino-3-oxobutanoic acid. Acetyl-CoA + Glycine <=> CoA + L-2-Amino-3-oxobutanoic acid (R00371, EC 2.3.1.29). Catalysed by glycine C-acetyltransferase: kbl (G7050_12285).
  Glycine <=> L-Threonine. L-Threonine <=> Glycine + Acetaldehyde (R00751, EC 4.1.2.48). Catalysed by threonine aldolase: G7050_03140.
  Ammonia <=> Hydroxylamine. Ammonia + NAD+ + H2O <=> Hydroxylamine + NADH + H+ (R00143, EC 1.7.99.1). Catalysed by hydroxylamine reductase: hcp (G7050_12360).
  Acetate <=> Acetyl adenylate. ATP + Acetate <=> Diphosphate + Acetyl adenylate (R00316, EC 6.2.1.1). Catalysed by acetyl-CoA synthetase: G7050_16390.
  Acetyl adenylate <=> Acetyl-CoA. Acetyl adenylate + CoA <=> AMP + Acetyl-CoA (R00236, EC 6.2.1.1). Catalysed by acetyl-CoA synthetase: G7050_16390.
  alpha-D-Ribose 1,2-cyclic phosphate 5-phosphate <=> D-Ribose 1,5-bisphosphate. alpha-D-Ribose 1,2-cyclic phosphate 5-phosphate + H2O <=> D-Ribose 1,5-bisphosphate (R10205, EC 3.1.4.55). Catalysed by phosphoribosyl 1,2-cyclic phosphate phosphodiesterase: G7050_01120.
  Methylglyoxal <=> Pyruvate. Methylglyoxal + NAD+ + H2O <=> Pyruvate + NADH + H+ (R00203, EC 1.2.1.22). Catalysed by lactaldehyde dehydrogenase / glycolaldehyde dehydrogenase: aldA.
  Pyruvate <=> Acetyl-CoA. Acetyl-CoA + Formate <=> CoA + Pyruvate (R00212, EC 2.3.1.54). Catalysed by formate C-acetyltransferase: pflB (G7050_14130).
  Pyruvate <=> (R)-Lactate. (R)-Lactate + Acceptor <=> Pyruvate + Reduced acceptor (R00297, EC 1.1.99.6). Catalysed by D-lactate dehydrogenase: G7050_05400.
  Pyruvate <=> (R)-Lactate. (R)-Lactate + NAD+ <=> Pyruvate + NADH + H+ (R00704, EC 1.1.1.28). Catalysed by D-lactate dehydrogenase: G7050_01885.
  Pyruvate <=> L-Cysteine. L-Cysteine + H2O <=> Hydrogen sulfide + Pyruvate + Ammonia (R00782, EC 4.4.1.13). Catalysed by cysteine-S-conjugate beta-lyase: G7050_15230.
  L-Cystine <=> Thiocysteine. L-Cystine + H2O <=> Pyruvate + Ammonia + Thiocysteine (R02408, EC 4.4.1.13). Catalysed by cysteine-S-conjugate beta-lyase: G7050_15230.
  L-Cysteate <=> 3-Sulfopyruvate. L-Cysteate + 2-Oxoglutarate <=> 3-Sulfopyruvate + L-Glutamate (R02433, EC 2.6.1.1). Catalysed by aspartate aminotransferase: G7050_14645, G7050_16325.
  D-Alanine <=> D-Alanyl-D-alanine. ATP + 2 D-Alanine <=> ADP + Orthophosphate + D-Alanyl-D-alanine (R01150, EC 6.3.2.4). Catalysed by D-alanine-D-alanine ligase: G7050_09535.
